iFap484 (SophiaSantos/DesignOptimizationMicrobialCommunities): Threonine and Lysine Metabolism
Organism: an organism or community that the file does not name
12 reactions.
The model file names no subsystems; reactions are grouped by the subsystem or pathway that their identifiers have in BiGG, VMH, KEGG or MetaCyc, so a group may be only a fragment of its pathway.

1. Succinyldiaminopimelate transaminase (SDPTA), EC 2.6.1.17
   2-Oxoglutarate + N-Succinyl-LL-2,6-diaminoheptanedioate <=> N-Succinyl-2-L-amino-6-oxoheptanedioate + L-Glutamate_C5H9NO4  (cytosol)

2. Aspartate kinase (ASPK), EC 2.7.2.4
   L-Aspartate + ATP <=> 4-Phospho-L-aspartate + ADP_C10H15N5O10P2  (cytosol)

3. Aspartate-semialdehyde dehydrogenase (ASAD), EC 1.2.1.11
   NADP+_C21H28N7O17P3 + L-Aspartate 4-semialdehyde_C4H7NO3 + Phosphate_H3O4P <=> 4-Phospho-L-aspartate + H+ + NADPH_C21H30N7O17P3  (cytosol)

4. Dihydrodipicolinate reductase (NADPH) (DHDPRy), EC 1.3.1.26
   H+ + 2,3-Dihydrodipicolinate_C7H7NO4 + NADPH_C21H30N7O17P3 => NADP+_C21H28N7O17P3 + 2,3,4,5-Tetrahydrodipicolinate  (cytosol)

5. L-allo-threonine dehydrogenase (ATHRDHr), EC 1.1.1.381
   NADP+_C21H28N7O17P3 + L-Allo-threonine <=> L-2-Amino-3-oxobutanoate_C4H7NO3 + H+ + NADPH_C21H30N7O17P3  (cytosol)

6. Homoserine dehydrogenase (NADPH) (HSDy), EC 1.1.1.3
   NADP+_C21H28N7O17P3 + L-Homoserine <=> H+ + L-Aspartate 4-semialdehyde_C4H7NO3 + NADPH_C21H30N7O17P3  (cytosol)

7. Dihydrodipicolinate synthase (DHDPS)
   L-Aspartate 4-semialdehyde_C4H7NO3 + Pyruvate => 2 H2O_H2O + H+ + 2,3-Dihydrodipicolinate_C7H7NO4  (cytosol)

8. Succinyl-diaminopimelate desuccinylase (SDPDS), EC 3.5.1.18
   H2O_H2O + N-Succinyl-LL-2,6-diaminoheptanedioate => LL-2,6-Diaminoheptanedioate + Succinate_C4H6O4  (cytosol)

9. Diaminopimelate epimerase (DAPE), EC 5.1.1.7
   LL-2,6-Diaminoheptanedioate <=> meso-2,6-Diaminoheptanedioate_C7H14N2O4  (cytosol)

10. Diaminopimelate decarboxylase (DAPDC), EC 4.1.1.20
   H+ + meso-2,6-Diaminoheptanedioate_C7H14N2O4 => CO2_CO2 + L-Lysine  (cytosol)

11. Threonine synthase (THRS), EC 4.2.3.1
   H2O_H2O + O-Phospho-L-homoserine => L-Threonine + Phosphate_H3O4P  (cytosol)

12. Homoserine kinase (HSK), EC 2.7.1.39
   ATP + L-Homoserine => H+ + O-Phospho-L-homoserine + ADP_C10H15N5O10P2  (cytosol)